Path2Models BMID000000142755: Fatty acid degradation
Organism: Mannheimia haemolytica USDA-ARS-USMARC-183
2 reactions and 3 genes.
The model assigns no subsystems; reactions are grouped by the KEGG pathway of their KEGG reaction, so a group may be only a fragment of its pathway. Arrows are two-way because the pipeline did not curate directions.

reaction | equation | compartment | EC | gene rule | PMID
MNXR5765_i: primary_alcohol:NAD+ oxidoreductase | H(+) + NADH(2-) + aldehyde <=> NAD(+) + a primary alcohol | intracellular | 1.1.1.1, 1.1.1.71 | D650_8520 | -
MNXR2003_i: Palmitate:CoA ligase (AMP-forming) | diphosphate(3-) + AMP + palmitoyl-CoA <=> palmitate + CoA + ATP | intracellular | 6.2.1.12, 6.2.1.3 | D650_19130 or D650_7370 | -